EMBL GEMs Turicibacter sanguinis PC909: Fatty Acid Metabolism
Organism: Turicibacter sanguinis PC909
5 reactions.
The model file names no subsystems; reactions are grouped by the subsystem or pathway that their identifiers have in BiGG, VMH, KEGG or MetaCyc, so a group may be only a fragment of its pathway.

reaction | equation | compartment | EC | gene rule | PMID
FAO10 | ATP + 9 CoA + 7 FAD + 8 H2O + 8 NAD+ + Octadecenoate (n-C18:1) -> 9 Acetyl-CoA + AMP + 7 FADH2 + 8 H+ + 8 NADH + Diphosphate | cytosol | - | - | -
PLIPA1E160 | H2O + Phosphatidylethanolamine (dihexadecanoyl, n-C16:0) -> 2-Acyl-sn-glycero-3-phosphoethanolamine (n-C16:0) + H+ + Hexadecanoate (n-C16:0) | cytosol | 3.1.1.32 | - | -
PLIPA1E180 | H2O + Phosphatidylethanolamine (dioctadecanoyl, n-C18:0) -> 2-Acyl-sn-glycero-3-phosphoethanolamine (n-C18:0) + H+ + Octadecanoate (n-C18:0) | cytosol | 3.1.1.32 | - | -
Fatty acid oxidation (octadecanoate) | ATP + 9 CoA + 8 FAD + 8 H2O + 8 NAD+ + Octadecanoate (n-C18:0) -> 9 Acetyl-CoA + AMP + 8 FADH2 + 8 H+ + 8 NADH + Diphosphate | cytosol | - | - | -
FAS200 | 3 H+ + Malonyl-CoA + 2 NADPH + Octadecanoate (n-C18:0) -> CO2 + CoA + H2O + 2 NADP+ + Arachidic acid | cytosol | - | - | -